# Flagellar assembly - Nocardioides sp. L-11A
KEGG pathway nocd02040
Organism: Nocardioides sp. L-11A (Prokaryotes > Bacteria > Actinomycetota > Nocardioides)
Projected from a reference pathway through KEGG orthologs, so not all of it need apply to this organism.
Class: Cellular Processes > Cell motility

## Genes
- flgB (QJ852_05280): flagellar basal-body rod protein FlgB [K02387]
- QJ852_05230: flagellar hook capping FlgD N-terminal domain-containing protein [K02389]
- flgK (QJ852_05350): flagellar hook-associated protein 1 [K02396]
- flhA (QJ852_05165): flagellar biosynthesis protein FlhA [K02400]
- fliD (QJ852_05330): flagellar hook-associated protein 2 [K02407]
- fliF (QJ852_05265): flagellar M-ring protein FliF [K02409]
- fliG (QJ852_05260): flagellar motor switch protein FliG [K02410]
- QJ852_05255: hypothetical protein [K02411]
- QJ852_05250: FliI/YscN family ATPase [K02412; EC 7.4.2.8]
- fliN (QJ852_05195): flagellar motor switch protein FliN [K02417]
- fliP (QJ852_05185): flagellar biosynthesis protein FliP [K02419]
- fliQ (QJ852_05180): flagellar biosynthesis protein FliQ [K02420]
- fliS (QJ852_05325): flagellar secretion chaperone FliS [K02422]
- QJ852_05210: flagellar motor protein MotB [K02557]
- QJ852_11755: RNA polymerase sigma factor [K03086]
